One subsystem of v4.1.2 (Halion1/dFBA-Y.lipo), a genome-scale metabolic model of Yarrowia lipolytica: 279 reactions and 200 genes (part 1 of 3).

- D-erythrose 4-phosphate + H2O + phosphoenolpyruvate => 7-phospho-2-dehydro-3-deoxy-D-arabino-heptonic acid + phosphate in the mitochondrion. 2-deoxy-D-arabino-heptulosonate 7-phosphate synthetase (EC 2.5.1.54), encoded by YALI0B20020g or YALI0C06952g.
- (2S)-2-isopropyl-3-oxosuccinate + H+ => 4-methyl-2-oxopentanoate + CO2 in the cytoplasm. 2-oxo-4-methyl-3-carboxypentanoate decarboxylation (EC 2.6.1.42), encoded by YALI0F19910g. Reaction included due to orthology and bidirectional BLAST with S. cerevisiae gene, added by getModelFromHomology
- 4-methyl-2-oxopentanoate + H+ => 3-methylbutanal + CO2 in the cytoplasm. 4-methyl-2-oxopentanoate decarboxylase (EC 4.1.1.-), encoded by YALI0D10131g. PMID 12902239. Reaction included due to bidirectional BLAST with S. cerevisiae gene, added by getModelFromHomology
- 3-methylbutanal + H+ + NADH => isoamylol + NAD in the cytoplasm. aldehyde dehydrogenase (isoamyl alcohol, NAD) (EC 1.1.1.-, 1.1.1.1, 1.1.1.284), encoded by YALI0A15147g or YALI0A16379g or YALI0D25630g or YALI0E07766g or YALI0E17787g or YALI0F09603g. PMID 12702265. Reaction included due to orthology with S. cerevisiae gene, added by getModelFromHomology
- 2-oxoglutarate + L-leucine <=> 4-methyl-2-oxopentanoate + L-glutamate in the cytoplasm. leucine transaminase (EC 2.6.1.42), encoded by YALI0F19910g. PMID 9748245. Reaction included due to orthology and bidirectional BLAST with S. cerevisiae gene, added by getModelFromHomology
- 2-oxoadipic acid + L-glutamate <=> 2-oxoglutarate + L-2-aminoadipate in the cytoplasm. 2-aminoadipate transaminase (EC 2.6.1.39, 2.6.1.57, 2.6.1.7), encoded by YALI0E08360g or YALI0E20977g or YALI0E28787g. PMID 10714900, 19342587. Reaction included due to orthology and bidirectional BLAST with S. cerevisiae gene, added by getModelFromHomology
- 2-oxoglutarate + L-aspartate <=> L-glutamate + oxaloacetate in the cytoplasm. aspartate transaminase (EC 2.6.1.1), encoded by YALI0B02178g or YALI0F29337g. PMID 1859361. Reaction included due to bidirectional BLAST with S. cerevisiae gene, added by getModelFromHomology
- ATP + L-glutamate => ADP + L-gamma-glutamyl phosphate in the cytoplasm. glutamate 5-kinase (EC 2.7.2.11), encoded by YALI0A19206g. Reaction included due to orthology and bidirectional BLAST with S. cerevisiae gene, added by getModelFromHomology
- H+ + L-gamma-glutamyl phosphate + NADPH => L-glutamic 5-semialdehyde + NADP(+) + phosphate in the cytoplasm. glutamate-5-semialdehyde dehydrogenase (EC 1.2.1.41), encoded by YALI0E30481g. Reaction included due to orthology and bidirectional BLAST with S. cerevisiae gene, added by getModelFromHomology
- acetaldehyde + H2O + NADP(+) => acetate + 2 H+ + NADPH in the cytoplasm. aldehyde dehydrogenase (acetaldehyde, NADP) (EC 1.2.1.4), encoded by YALI0C03025g or YALI0D07942g or YALI0E00264g or YALI0F04444g. PMID 15256563. Reaction included due to orthology with S. cerevisiae gene, added by getModelFromHomology
- acetate + ATP + CoA => acetyl-CoA + AMP + diphosphate in the cytoplasm. acetyl-CoA synthetase (EC 6.2.1.1), encoded by YALI0F05962g. PMID 8910545. Reaction included due to bidirectional BLAST with S. cerevisiae gene, added by getModelFromHomology
- 2 acetyl-CoA => acetoacetyl-CoA + CoA in the cytoplasm. acetyl-CoA C-acetyltransferase (EC 2.3.1.9), encoded by YALI0B08536g or YALI0E11099g.
- acetoacetyl-CoA + acetyl-CoA + H2O => 3-hydroxy-3-methylglutaryl-CoA + CoA + H+ in the cytoplasm. hydroxymethylglutaryl CoA synthase (EC 2.3.3.10), encoded by YALI0F30481g. Reaction included due to orthology and bidirectional BLAST with S. cerevisiae gene, added by getModelFromHomology
- 3-hydroxy-3-methylglutaryl-CoA + 2 H+ + 2 NADPH => (R)-mevalonate + CoA + 2 NADP(+) in the cytoplasm. hydroxymethylglutaryl CoA reductase (EC 1.1.1.34), encoded by YALI0E04807g. Reaction included due to orthology and bidirectional BLAST with S. cerevisiae gene, added by getModelFromHomology
- (R)-mevalonate + ATP => (R)-5-phosphomevalonic acid + ADP + H+ in the cytoplasm. mevalonate kinase (atp) (EC 2.7.1.36), encoded by YALI0B16038g. Reaction included due to orthology with S. cerevisiae gene, added by getModelFromHomology
- (R)-5-phosphomevalonic acid + ATP => (R)-5-diphosphomevalonic acid + ADP in the cytoplasm. phosphomevalonate kinase (EC 2.7.4.2), encoded by YALI0E06193g. Reaction included due to orthology and bidirectional BLAST with S. cerevisiae gene, added by getModelFromHomology
- (R)-5-diphosphomevalonic acid + ATP => ADP + CO2 + isopentenyl diphosphate + phosphate in the cytoplasm. mevalonate pyrophoshate decarboxylase (EC 4.1.1.33), encoded by YALI0F05632g. Reaction included due to orthology and bidirectional BLAST with S. cerevisiae gene, added by getModelFromHomology
- isopentenyl diphosphate + prenyl diphosphate => diphosphate + geranyl diphosphate in the cytoplasm. dimethylallyltranstransferase (EC 2.5.1.1, 2.5.1.10), encoded by YALI0E05753g. Reaction included due to orthology and bidirectional BLAST with S. cerevisiae gene, added by getModelFromHomology
- geranyl diphosphate + isopentenyl diphosphate => farnesyl diphosphate + diphosphate in the cytoplasm. geranyltranstransferase (EC 2.5.1.1, 2.5.1.10), encoded by YALI0E05753g. Reaction included due to orthology and bidirectional BLAST with S. cerevisiae gene, added by getModelFromHomology
- farnesyl diphosphate + isopentenyl diphosphate => geranylgeranyl diphosphate + diphosphate in the cytoplasm. farnesyltranstransferase (EC 2.5.1.-, 2.5.1.1, 2.5.1.10, 2.5.1.29), encoded by YALI0D17050g. PMID 7665600. Reaction included due to orthology and bidirectional BLAST with S. cerevisiae gene, added by getModelFromHomology
- 2 farnesyl diphosphate + H+ + NADPH => 2 diphosphate + NADP(+) + squalene in the cytoplasm. squalene synthase (EC 2.5.1.21), encoded by YALI0A10076g. Reaction included due to orthology and bidirectional BLAST with S. cerevisiae gene, added by getModelFromHomology
- H2O + indol-3-ylacetaldehyde + NADP(+) => 2 H+ + indole-3-acetate + NADPH in the cytoplasm. aldehyde dehydrogenase (indole-3-acetaldehyde, NADP) (EC 1.2.1.4), encoded by YALI0C03025g or YALI0D07942g or YALI0E00264g or YALI0F04444g. Reaction included due to orthology with S. cerevisiae gene, added by getModelFromHomology
- NADP(+) + zymosterol intermediate 1c => CO2 + H+ + NADPH + zymosterol intermediate 2 in the cytoplasm. C-3 sterol dehydrogenase (EC 1.1.1.170), encoded by YALI0C22165g. PMID 22194828. Reaction included due to orthology and bidirectional BLAST with S. cerevisiae gene, added by getModelFromHomology
- H+ + NADPH + zymosterol intermediate 2 => NADP(+) + zymosterol in the cytoplasm. C-3 sterol keto reductase (zymosterol) (EC 1.1.1.270), encoded by YALI0B17644g. Reaction included due to orthology and bidirectional BLAST with S. cerevisiae gene, added by getModelFromHomology
- D-glucose 6-phosphate + NADP(+) => 6-O-phosphono-D-glucono-1,5-lactone + H+ + NADPH in the cytoplasm. glucose 6-phosphate dehydrogenase (EC 1.1.1.49), encoded by YALI0E22649g. PMID 2269430. Reaction included due to orthology and bidirectional BLAST with S. cerevisiae gene, added by getModelFromHomology
- 6-O-phosphono-D-glucono-1,5-lactone + H2O => 6-phospho-D-gluconate + H+ in the cytoplasm. 6-phosphogluconolactonase (EC 3.1.1.31), encoded by YALI0C19085g or YALI0E11671g. PMID 14454532.
- 6-phospho-D-gluconate + NADP(+) => CO2 + D-ribulose 5-phosphate + NADPH in the cytoplasm. phosphogluconate dehydrogenase (EC 1.1.1.44), encoded by YALI0B15598g. PMID 24626. Reaction included due to orthology and bidirectional BLAST with S. cerevisiae gene, added by getModelFromHomology
- D-ribulose 5-phosphate <=> ribose-5-phosphate in the cytoplasm. ribose-5-phosphate isomerase (EC 5.3.1.6), encoded by YALI0B06941g. PMID 9763699. Reaction included due to bidirectional BLAST with S. cerevisiae gene, added by getModelFromHomology
- alpha-D-ribose 1-phosphate <=> ribose-5-phosphate in the cytoplasm. phosphopentomutase (EC 5.4.2.2, 5.4.2.7), encoded by YALI0E02090g or YALI0E02244g. Reaction included due to orthology and bidirectional BLAST with S. cerevisiae gene, added by getModelFromHomology
- ATP + ribose-5-phosphate => AMP + H+ + PRPP in the cytoplasm. phosphoribosylpyrophosphate synthetase (EC 2.7.6.1), encoded by (YALI0E32351g and YALI0B00836g) or (YALI0F25047g and YALI0B13552g). PMID 10212224. Reaction included due to orthology and bidirectional BLAST with S. cerevisiae gene, added by getModelFromHomology, manual curated grRules
- anthranilate + PRPP => diphosphate + N-(5-phospho-beta-D-ribosyl)anthranilate in the cytoplasm. anthranilate phosphoribosyltransferase (EC 2.4.2.18), encoded by YALI0D27170g. Reaction included due to orthology and bidirectional BLAST with S. cerevisiae gene, added by getModelFromHomology
- N-(5-phospho-beta-D-ribosyl)anthranilate => 1-(2-carboxyphenylamino)-1-deoxy-D-ribulose 5-phosphate in the cytoplasm. phosphoribosylanthranilate isomerase (EC 5.3.1.24), encoded by YALI0B07667g. PMID 348687. Reaction included due to bidirectional BLAST with S. cerevisiae gene, added by getModelFromHomology
- 1-(2-carboxyphenylamino)-1-deoxy-D-ribulose 5-phosphate + H+ => 1-C-(indol-3-yl)glycerol 3-phosphate + CO2 + H2O in the cytoplasm. indole-3-glycerol-phosphate synthase (EC 4.1.1.48, 4.1.3.27), encoded by YALI0D11110g. PMID 6323449. Reaction included due to orthology and bidirectional BLAST with S. cerevisiae gene, added by getModelFromHomology
- 1-C-(indol-3-yl)glycerol 3-phosphate + L-serine => glyceraldehyde 3-phosphate + H2O + L-tryptophan in the cytoplasm. tryptophan synthase (indoleglycerol phosphate) (EC 4.2.1.20), encoded by YALI0F24893g. PMID 6342605. Reaction included due to orthology and bidirectional BLAST with S. cerevisiae gene, added by getModelFromHomology
- D-fructose 1,6-bisphosphate <=> dihydroxyacetone phosphate + glyceraldehyde 3-phosphate in the cytoplasm. fructose-bisphosphate aldolase (EC 4.1.2.13), encoded by YALI0E26004g. PMID 8435847. Reaction included due to orthology and bidirectional BLAST with S. cerevisiae gene, added by getModelFromHomology
- D-fructose 1-phosphate <=> D-glyceraldehyde + dihydroxyacetone phosphate in the cytoplasm. D-fructose 1-phosphate D-glyceraldehyde-3-phosphate-lyase (EC 4.1.2.13), encoded by YALI0E26004g. Reaction included due to orthology and bidirectional BLAST with S. cerevisiae gene, added by getModelFromHomology
- sedoheptulose 1,7-bisphosphate <=> D-erythrose 4-phosphate + dihydroxyacetone phosphate in the cytoplasm. sedoheptulose 1,7-bisphosphate D-glyceraldehyde-3-phosphate-lyase (EC 4.1.2.13), encoded by YALI0E26004g. Reaction included due to orthology and bidirectional BLAST with S. cerevisiae gene, added by getModelFromHomology
- D-erythrose 4-phosphate + H2O + phosphoenolpyruvate => 7-phospho-2-dehydro-3-deoxy-D-arabino-heptonic acid + phosphate in the cytoplasm. 3-deoxy-D-arabino-heptulosonate 7-phosphate synthetase (EC 2.5.1.54), encoded by YALI0B20020g or YALI0C06952g. PMID 2880280. Reaction included due to orthology and bidirectional BLAST with S. cerevisiae gene, added by getModelFromHomology
- 7-phospho-2-dehydro-3-deoxy-D-arabino-heptonic acid => 3-dehydroquinate + phosphate in the cytoplasm. 3-dehydroquinate synthase (EC 1.1.1.25, 2.5.1.19, 2.7.1.71, 4.2.1.10, 4.2.3.4), encoded by YALI0F12639g. PMID 6355828. Reaction included due to orthology and bidirectional BLAST with S. cerevisiae gene, added by getModelFromHomology
- 3-dehydroquinate => 3-dehydroshikimate + H2O in the cytoplasm. 3-dehydroquinate dehydratase (EC 1.1.1.25, 2.5.1.19, 2.7.1.71, 4.2.1.10, 4.2.3.4), encoded by YALI0F12639g. Reaction included due to orthology and bidirectional BLAST with S. cerevisiae gene, added by getModelFromHomology
- 3-dehydroshikimate + H+ + NADPH => NADP(+) + shikimate in the cytoplasm. shikimate dehydrogenase (EC 1.1.1.25, 2.5.1.19, 2.7.1.71, 4.2.1.10, 4.2.3.4), encoded by YALI0F12639g. PMID 6355828. Reaction included due to orthology and bidirectional BLAST with S. cerevisiae gene, added by getModelFromHomology
- isocitrate + NADP(+) => 2-oxoglutarate + CO2 + NADPH in the cytoplasm. isocitrate dehydrogenase (NADP) (EC 1.1.1.42), encoded by YALI0F04095g. PMID 9175438. Reaction included due to orthology and bidirectional BLAST with S. cerevisiae gene, added by getModelFromHomology
- 2-oxoglutarate + H+ + L-glutamine + NADH => 2 L-glutamate + NAD in the cytoplasm. glutamate synthase (NADH2) (EC 1.4.1.14), encoded by YALI0B19998g. PMID 9657994. Reaction included due to orthology and bidirectional BLAST with S. cerevisiae gene, added by getModelFromHomology
- 3-(imidazol-4-yl)-2-oxopropyl dihydrogen phosphate + L-glutamate => 2-oxoglutarate + L-histidinol phosphate in the cytoplasm. histidinol-phosphate transaminase (EC 2.6.1.9), encoded by YALI0E01254g. Reaction included due to orthology and bidirectional BLAST with S. cerevisiae gene, added by getModelFromHomology
- 2-oxoglutarate + L-isoleucine <=> (S)-3-methyl-2-oxopentanoate + L-glutamate in the cytoplasm. isoleucine transaminase (EC 2.6.1.42), encoded by YALI0F19910g. PMID 8798704. Reaction included due to orthology and bidirectional BLAST with S. cerevisiae gene, added by getModelFromHomology
- (S)-3-methyl-2-oxopentanoate + H+ => 2-methylbutanal + CO2 in the cytoplasm. 3-methyl-2-oxopentanoate decarboxylase (EC 4.1.1.-, 4.1.1.1, 4.1.1.43, 4.1.1.74), encoded by YALI0D06930g or YALI0D10131g. PMID 12902239.
- 2-methylbutanal + H+ + NADH => 2-methylbutanol + NAD in the cytoplasm. aldehyde dehydrogenase (2-methylbutanol, NAD) (EC 1.1.1.-, 1.1.1.1, 1.1.1.284), encoded by YALI0A15147g or YALI0A16379g or YALI0D25630g or YALI0E07766g or YALI0E17787g or YALI0F09603g. PMID 12702265. Reaction included due to orthology with S. cerevisiae gene, added by getModelFromHomology
- 2-methylbutanal + H+ + NADPH => 2-methylbutanol + NADP(+) in the cytoplasm. aldehyde dehydrogenase (2-methylbutanol, NADP) (EC 1.1.1.-, 1.1.1.2), encoded by YALI0A15906g or YALI0B07117g or YALI0B21780g or YALI0C09119g or YALI0C13508g or YALI0D04092g or YALI0E18348g or YALI0F06974g or YALI0F18590g. PMID 12210903, 12423374. Reaction included due to bidirectional BLAST with S. cerevisiae gene, added by getModelFromHomology
- NADP(+) + prephenate => 3-(4-hydroxyphenyl)pyruvate + CO2 + NADPH in the cytoplasm. prephenate dehydrogenase (NADP) (EC 1.3.1.13), encoded by YALI0F17644g. PMID 2697638. Reaction included due to orthology and bidirectional BLAST with S. cerevisiae gene, added by getModelFromHomology
- 3-(4-hydroxyphenyl)pyruvate + L-glutamate <=> 2-oxoglutarate + L-tyrosine in the cytoplasm. tyrosine transaminase (EC 2.6.1.39, 2.6.1.57), encoded by YALI0E20977g. PMID 9491082, 9491083. Reaction included due to orthology and bidirectional BLAST with S. cerevisiae gene, added by getModelFromHomology
- 2-oxoglutarate + erythro-4-hydroxy-L-glutamic acid => L-glutamate + 4-hydroxy-2-oxoglutarate in the cytoplasm. L-erythro-4-hydroxyglutamate:2-oxoglutarate aminotransferase (EC 2.6.1.1), encoded by YALI0B02178g or YALI0F29337g. Reaction included due to bidirectional BLAST with S. cerevisiae gene, added by getModelFromHomology
- 2-oxoglutarate + L-phenylalanine <=> keto-phenylpyruvate + L-glutamate in the cytoplasm. phenylalanine transaminase (EC 2.6.1.39, 2.6.1.57), encoded by YALI0E20977g. PMID 9491082, 9491083. Reaction included due to orthology and bidirectional BLAST with S. cerevisiae gene, added by getModelFromHomology
- L-phenylalanine + pyruvate <=> keto-phenylpyruvate + L-alanine in the cytoplasm. phenylalanine transaminase (EC 2.6.1.57, 2.6.1.7), encoded by YALI0C05258g. PMID 9491082, 9491083. Reaction included due to orthology with S. cerevisiae gene, added by getModelFromHomology
- keto-phenylpyruvate + L-tryptophan => indole-3-pyruvate + L-phenylalanine in the cytoplasm. tryptophan transaminase (EC 2.6.1.57, 2.6.1.7), encoded by YALI0C05258g. PMID 9491082, 9491083. Reaction included due to orthology with S. cerevisiae gene, added by getModelFromHomology
- H+ + indole-3-pyruvate => CO2 + indol-3-ylacetaldehyde in the cytoplasm. indole-3-pyruvate decarboxylase (EC 4.1.1.-, 4.1.1.1, 4.1.1.43, 4.1.1.74), encoded by YALI0D06930g or YALI0D10131g. PMID 12902239.
- H+ + indol-3-ylacetaldehyde + NADH => NAD + tryptophol in the cytoplasm. aldehyde dehydrogenase (tryptophol, NAD) (EC 1.1.1.-, 1.1.1.1, 1.1.1.284), encoded by YALI0A15147g or YALI0A16379g or YALI0D25630g or YALI0E07766g or YALI0E17787g or YALI0F09603g. PMID 12702265. Reaction included due to orthology with S. cerevisiae gene, added by getModelFromHomology
- glyoxylate + L-alanine => L-glycine + pyruvate in the cytoplasm. alanine glyoxylate aminotransferase (EC 2.6.1.44), encoded by YALI0E16643g. Reaction included due to bidirectional BLAST with S. cerevisiae gene, added by getModelFromHomology
- L-serine + THF <=> 5,10-methylenetetrahydrofolate + H2O + L-glycine in the cytoplasm. glycine hydroxymethyltransferase (EC 2.1.2.1), encoded by YALI0D22484g or YALI0E16346g. PMID 8852837.
- 5-phosphoribosylamine + ATP + L-glycine => 5-phospho-ribosyl-glycineamide + ADP + H+ + phosphate in the cytoplasm. phosphoribosylglycinamidine synthetase (EC 6.3.3.1, 6.3.4.13), encoded by YALI0F21010g. Reaction included due to orthology and bidirectional BLAST with S. cerevisiae gene, added by getModelFromHomology
- 10-formyl-THF + 5-phospho-ribosyl-glycineamide => 5'-phosphoribosyl-N-formylglycineamide + H+ + THF in the cytoplasm. glycinamide ribotide transformylase (EC 2.1.2.2), encoded by YALI0D03069g. Reaction included due to orthology and bidirectional BLAST with S. cerevisiae gene, added by getModelFromHomology
- 5'-phosphoribosyl-N-formylglycineamide + ATP + H2O + L-glutamine => 5'-phosphoribosyl-N-formylglycineamidine + ADP + H+ + L-glutamate + phosphate in the cytoplasm. 5'-phosphoribosylformyl glycinamidine synthetase (EC 6.3.5.3), encoded by YALI0F30019g. Reaction included due to orthology and bidirectional BLAST with S. cerevisiae gene, added by getModelFromHomology
- 5'-phosphoribosyl-N-formylglycineamidine + ATP => 5'-phosphoribosyl-5-aminoimidazole + ADP + 2 H+ + phosphate in the cytoplasm. phopshoribosylaminoimidazole synthetase (EC 6.3.3.1, 6.3.4.13), encoded by YALI0F21010g. Reaction included due to orthology and bidirectional BLAST with S. cerevisiae gene, added by getModelFromHomology
- 3-phospho-hydroxypyruvate + L-glutamate => 2-oxoglutarate + 3-phospho-serine in the cytoplasm. phosphoserine transaminase (EC 2.6.1.52), encoded by YALI0F06468g. PMID 8017107. Reaction included due to orthology and bidirectional BLAST with S. cerevisiae gene, added by getModelFromHomology
- 2-oxoglutarate + ornithine => L-glutamate + L-glutamic 5-semialdehyde in the cytoplasm. ornithine transaminase (EC 2.6.1.13), encoded by YALI0C04433g. Reaction included due to orthology and bidirectional BLAST with S. cerevisiae gene, added by getModelFromHomology
- H+ + L-allysine + L-glutamate + NADPH => H2O + L-saccharopine + NADP(+) in the cytoplasm. saccharopine dehydrogenase (NADP, L-glutamate forming) (EC 1.5.1.10), encoded by YALI0D22891g. PMID 3123231. Reaction included due to orthology and bidirectional BLAST with S. cerevisiae gene, added by getModelFromHomology
- H2O + L-saccharopine + NAD => 2-oxoglutarate + H+ + L-lysine + NADH in the cytoplasm. saccharopine dehydrogenase (NAD, L-lysine forming) (EC 1.5.1.7), encoded by YALI0B15444g. PMID 3928261. Reaction included due to orthology and bidirectional BLAST with S. cerevisiae gene, added by getModelFromHomology
- 2-oxoglutarate + L-tryptophan => indole-3-pyruvate + L-glutamate in the cytoplasm. tryptophan transaminase (EC 2.6.1.39, 2.6.1.57), encoded by YALI0E20977g. PMID 9491082, 9491083. Reaction included due to orthology and bidirectional BLAST with S. cerevisiae gene, added by getModelFromHomology
- 2-oxoglutarate + L-valine <=> 3-methyl-2-oxobutanoate + L-glutamate in the cytoplasm. valine transaminase (EC 2.6.1.42), encoded by YALI0F19910g. PMID 9748245. Reaction included due to orthology and bidirectional BLAST with S. cerevisiae gene, added by getModelFromHomology
- 3-methyl-2-oxobutanoate + H+ => CO2 + isobutyraldehyde in the cytoplasm. 3-methyl-2-oxobutanoate decarboxylase (EC 4.1.1.-, 4.1.1.1, 4.1.1.43, 4.1.1.74), encoded by YALI0D06930g or YALI0D10131g. PMID 12902239.
- H+ + isobutyraldehyde + NADH => isobutanol + NAD in the cytoplasm. aldehyde dehydrogenase (isobutyl alcohol, NAD) (EC 1.1.1.-, 1.1.1.1, 1.1.1.284), encoded by YALI0A15147g or YALI0A16379g or YALI0D25630g or YALI0E07766g or YALI0E17787g or YALI0F09603g. PMID 12702265. Reaction included due to orthology with S. cerevisiae gene, added by getModelFromHomology
- 3-phospho-serine + H2O => L-serine + phosphate in the cytoplasm. phosphoserine phosphatase (L-serine) (EC 3.1.3.3), encoded by YALI0B20438g. PMID 1326413. Reaction included due to orthology and bidirectional BLAST with S. cerevisiae gene, added by getModelFromHomology
- L-homocysteine + L-serine => H2O + L-cystathionine in the cytoplasm. cystathionine beta-synthase (EC 4.2.1.22), encoded by YALI0E09108g. PMID 10766767. Reaction included due to orthology and bidirectional BLAST with S. cerevisiae gene, added by getModelFromHomology
- H2O + L-cystathionine => 2-oxobutanoate + ammonium + L-cysteine in the cytoplasm. cystathionine g-lyase (EC 4.4.1.1), encoded by YALI0D00605g or YALI0F05874g. PMID 1577698.
- L-cysteine + O-acetyl-L-homoserine => acetate + H+ + L-cystathionine in the cytoplasm. cystathionine gamma-synthase (EC 2.5.1.48), encoded by YALI0D17402g. PMID 10821189. Reaction included due to orthology and bidirectional BLAST with S. cerevisiae gene, added by getModelFromHomology
- L-cysteine + O-succinyl-L-homoserine <=> H+ + L-cystathionine + succinate in the cytoplasm. O-succinylhomoserine lyase (L-cysteine) (EC 4.4.1.1), encoded by YALI0D00605g or YALI0F05874g. PMID 8511969.
- L-serine => ammonium + pyruvate in the cytoplasm. L-serine deaminase (EC 4.3.1.17, 4.3.1.19), encoded by YALI0E10307g. PMID 2194168. Reaction included due to bidirectional BLAST with S. cerevisiae gene, added by getModelFromHomology
- H+ + pyruvate => acetaldehyde + CO2 in the cytoplasm. pyruvate decarboxylase (EC 4.1.1.-, 4.1.1.1, 4.1.1.43, 4.1.1.74), encoded by YALI0D06930g or YALI0D10131g.
- 2 acetaldehyde => (R)-acetoin in the cytoplasm. acetaldehyde condensation (EC 4.1.1.-, 4.1.1.1, 4.1.1.43, 4.1.1.74), encoded by YALI0D06930g or YALI0D10131g. PMID 12902239.
- acetaldehyde + H+ + pyruvate => (R)-acetoin + CO2 in the cytoplasm. pyruvate decarboxylase (acetoin-forming) (EC 4.1.1.-, 4.1.1.1, 4.1.1.43, 4.1.1.74), encoded by YALI0D06930g or YALI0D10131g. PMID 12902239.
- acetaldehyde + H+ + NADH => ethanol + NAD in the cytoplasm. alcohol dehydrogenase, (acetaldehyde to ethanol) (EC 1.1.1.1), encoded by YALI0A15147g or YALI0A16379g or YALI0D25630g or YALI0E07766g or YALI0E17787g. PMID 12499363.
- ethanol + NAD => acetaldehyde + H+ + NADH in the cytoplasm. alcohol dehydrogenase (ethanol to acetaldehyde) (EC 1.1.1.1), encoded by YALI0A15147g or YALI0A16379g or YALI0D25630g or YALI0E07766g or YALI0E17787g. PMID 12702265. Reaction included due to orthology with S. cerevisiae gene, added by getModelFromHomology
- 3-(4-hydroxyphenyl)pyruvate + L-alanine <=> L-tyrosine + pyruvate in the cytoplasm. tyrosine transaminase (EC 2.6.1.57, 2.6.1.7), encoded by YALI0C05258g. PMID 9491082, 9491083. Reaction included due to orthology with S. cerevisiae gene, added by getModelFromHomology
- 10-formyl-THF + AICAR <=> phosphoribosyl-formamido-carboxamide + THF in the cytoplasm. phosphoribosylaminoimidazolecarboxamide formyltransferase (EC 2.1.2.3, 3.5.4.10), encoded by YALI0D24409g. Reaction included due to orthology and bidirectional BLAST with S. cerevisiae gene, added by getModelFromHomology
- phosphoribosyl-formamido-carboxamide <=> H2O + IMP in the cytoplasm. inosine monophosphate cyclohydrolase (EC 2.1.2.3, 3.5.4.10), encoded by YALI0D24409g. Reaction included due to orthology and bidirectional BLAST with S. cerevisiae gene, added by getModelFromHomology
- ATP + shikimate => 3-phosphoshikimic acid + ADP + H+ in the cytoplasm. shikimate kinase (EC 1.1.1.25, 2.5.1.19, 2.7.1.71, 4.2.1.10, 4.2.3.4), encoded by YALI0F12639g. PMID 6355828. Reaction included due to orthology and bidirectional BLAST with S. cerevisiae gene, added by getModelFromHomology
- 3-phosphoshikimic acid + phosphoenolpyruvate => 5-O-(1-carboxyvinyl)-3-phosphoshikimic acid + phosphate in the cytoplasm. 3-phosphoshikimate 1-carboxyvinyltransferase (EC 1.1.1.25, 2.5.1.19, 2.7.1.71, 4.2.1.10, 4.2.3.4), encoded by YALI0F12639g. PMID 6355828. Reaction included due to orthology and bidirectional BLAST with S. cerevisiae gene, added by getModelFromHomology
- 5-O-(1-carboxyvinyl)-3-phosphoshikimic acid => chorismate + phosphate in the cytoplasm. chorismate synthase (EC 4.2.3.5), encoded by YALI0D17930g. PMID 8971708. Reaction included due to orthology and bidirectional BLAST with S. cerevisiae gene, added by getModelFromHomology
- chorismate + L-glutamine => anthranilate + H+ + L-glutamate + pyruvate in the cytoplasm. anthranilate synthase (EC 4.1.3.27), encoded by YALI0E14751g and YALI0D11110g. PMID 8001582. Reaction included due to orthology and bidirectional BLAST with S. cerevisiae gene, added by getModelFromHomology
- chorismate => prephenate in the cytoplasm. chorismate mutase (EC 5.4.99.5), encoded by YALI0E17479g. PMID 3027508. Reaction included due to orthology and bidirectional BLAST with S. cerevisiae gene, added by getModelFromHomology
- H+ + prephenate => CO2 + H2O + keto-phenylpyruvate in the cytoplasm. prephenate dehydratase (EC 4.2.1.51), encoded by YALI0B17336g. PMID 7502583. Reaction included due to orthology with S. cerevisiae gene, added by getModelFromHomology
- glyceraldehyde 3-phosphate + sedoheptulose 7-phosphate <=> D-erythrose 4-phosphate + D-fructose 6-phosphate in the cytoplasm. transaldolase (EC 2.2.1.2), encoded by YALI0F15587g. PMID 8300619. Reaction included due to orthology and bidirectional BLAST with S. cerevisiae gene, added by getModelFromHomology
- D-erythrose 4-phosphate + D-xylulose 5-phosphate <=> D-fructose 6-phosphate + glyceraldehyde 3-phosphate in the cytoplasm. transketolase 2 (EC 2.2.1.1), encoded by YALI0E06479g. Reaction included due to orthology and bidirectional BLAST with S. cerevisiae gene, added by getModelFromHomology

Subsystem: Biosynthesis of antibiotics